Organism: Homo sapiens
Category: Metabolite Pathway / Metabolic

Summary:
A triglyceride (TG, triacylglycerol, TAG, or triacylglyceride) is an ester derived from glycerol and three fatty acids. Triglycerides are the main constituents of body fat in humans and other animals, as well as vegetable fat. They are also present in the blood to enable the bidirectional transference of adipose fat and blood glucose from the liver, and are a major component of human skin oils. (Wikipedia) De novo biosynthesis of triglycerides is also known as the phosphatidic acid pathway, and it is mainly associated with the liver and adipose tissue. All membrane-localized enzymes are coloured dark green in the image. First, dihydroxyacetone phosphate (or glycerone phosphate) from glycolysis is used by the cytosolic enzyme glycerol-3-phosphate dehydrogenase [NAD(+)] to synthesize sn-glycerol 3-phosphate. Second, the mitochondrial outer membrane enzyme glycerol-3-phosphate acyltransferase esterifies an acyl-group to the sn-1 position of sn-glycerol 3-phosphate to form 1-acyl-sn-glycerol 3-phosphate (lysophosphatidic acid or LPA). The next three steps are localized to the endoplasmic reticulum membrane. The enzyme 1-acyl-sn-glycerol-3-phosphate acyltransferase converts LPA into phosphatidic acid (1,2-diacyl-sn-glycerol 3-phosphate) by esterifying an acyl-group to the sn-2 position of the glycerol backbone. Next, magnesium-dependent phosphatidate phosphatase catalyzes the conversion of phosphatidic acid into diacylglycerol. Last, the enzyme diacylglycerol O-acyltransferase synthesizes triacylglycerol from diacylglycerol and a fatty acyl-CoA.

Proteins:
Glycerol-3-phosphate acyltransferase 1, mitochondrial (GPAM, Q9HCL2); Glycerol-3-phosphate dehydrogenase [NAD(+)], cytoplasmic (GPD1, P21695); 1-acyl-sn-glycerol-3-phosphate acyltransferase alpha (AGPAT1, Q99943); Diacylglycerol O-acyltransferase 1 (DGAT1, O75907); Phosphatidate phosphatase LPIN1 (LPIN1, Q14693)

Metabolites:
Anteisoheneicosanoyl-CoA; Coenzyme A; DG(21:0/a-21:0/0:0); Dihydroxyacetone phosphate; Glycerol 3-phosphate; Heneicosanoyl-CoA; Hydrogen Ion; LPA(21:0/0:0); NAD; NADH; PA(21:0/a-21:0); Phosphate; TG(21:0/a-21:0/a-21:0); Water

Reactions and transport:
1. NADH + Dihydroxyacetone phosphate + Hydrogen Ion => NAD + Glycerol 3-phosphate; catalyst: Glycerol-3-phosphate dehydrogenase [NAD(+)], cytoplasmic (GPD1)
2. Heneicosanoyl-CoA + Glycerol 3-phosphate => Coenzyme A + LPA(21:0/0:0); catalyst: Glycerol-3-phosphate acyltransferase 1, mitochondrial (GPAM)
3. Anteisoheneicosanoyl-CoA + LPA(21:0/0:0) => Coenzyme A + PA(21:0/a-21:0); catalyst: 1-acyl-sn-glycerol-3-phosphate acyltransferase alpha (AGPAT1)
4. PA(21:0/a-21:0) + Water => DG(21:0/a-21:0/0:0) + Phosphate; catalyst: Phosphatidate phosphatase LPIN1 (LPIN1)
5. Anteisoheneicosanoyl-CoA + DG(21:0/a-21:0/0:0) => TG(21:0/a-21:0/a-21:0) + Coenzyme A; catalyst: Diacylglycerol O-acyltransferase 1 (DGAT1)

Linked pathways:
Glycolysis via Dihydroxyacetone phosphate

References:
PMID 18238778, PMID 21873652, PMID 16214399, PMID 8944226, PMID 24549054, PMID 7772607, PMID 14702039, PMID 17974005

Pathway: De Novo Triacylglycerol Biosynthesis TG(21:0/a-21:0/a-21:0) (SMP0035620, PW036522)